guanosine nucleotides degradation I in Roseicyclus elongatus
Subsystem of Roseibacterium-elongatum (paromita98/RECONSTRUCTION-OF-GENOME-SCALE-METABOLIC-MODEL), a genome-scale metabolic model of Roseicyclus elongatus. It holds 30 reactions and 3 genes.

1. Adenosine 5'-monophosphate phosphohydrolase (rxn00132_c0), EC 3.1.3.5
   H2O + AMP -> Phosphate + Adenosine  (cytosol)
   Genes: NZ_CP004372_1_3491049_3489517
   KEGG R00183; MetaNetX MNXR102037

2. Adenosine ribohydrolase (rxn00927_c0), EC 3.2.2.1
   H2O + Adenosine -> Adenine + D-Ribose  (cytosol)
   Genes: NZ_CP004372_1_3087699_3086776
   KEGG R01245; MetaNetX MNXR95459

3. Xanthosine ribohydrolase (rxn01545_c0), EC 3.2.2.1
   H2O + Xanthosine <-> D-Ribose + XAN  (cytosol)
   Genes: NZ_CP004372_1_3087699_3086776
   KEGG R02143; MetaNetX MNXR105245

4. N-D-ribosylpurine ribohydrolase (rxn01683_c0), EC 3.2.2.1
   H2O + Nebularine <-> D-Ribose + Purine  (cytosol)
   Genes: NZ_CP004372_1_3087699_3086776
   KEGG R02341; MetaNetX MNXR107451

5. N-D-ribosylpurine ribohydrolase (rxn15319_c0), EC 3.2.2.1
   H2O + Nebularine <-> Purine + beta-D-Ribofuranose  (cytosol)
   Genes: NZ_CP004372_1_3087699_3086776

6. Adenosine ribohydrolase (rxn15162_c0), EC 3.2.2.1
   H2O + Adenosine <-> Adenine + beta-D-Ribofuranose  (cytosol)
   Genes: NZ_CP004372_1_3087699_3086776

7. Guanosine ribohydrolase (rxn15229_c0), EC 3.2.2.1
   H2O + Guanosine <-> Guanine + beta-D-Ribofuranose  (cytosol)
   Genes: NZ_CP004372_1_3087699_3086776

8. Inosine ribohydrolase (rxn15248_c0), EC 3.2.2.1
   H2O + Inosine <-> HYXN + beta-D-Ribofuranose  (cytosol)
   Genes: NZ_CP004372_1_3087699_3086776

9. hypoxanthine:NAD+ oxidoreductase (rxn01297_c0), EC 1.17.1.4, 1.1.1.204
   H2O + NAD + HYXN <-> H+ + NADH + XAN  (cytosol)
   Genes: NZ_CP004372_1_2425904_2428234
   KEGG R01768; MetaNetX MNXR100747

10. xanthine:NAD+ oxidoreductase (rxn01522_c0), EC 1.17.1.4, 1.1.1.204
   H2O + NAD + XAN <-> H+ + NADH + Urate  (cytosol)
   Genes: NZ_CP004372_1_2425904_2428234
   KEGG R02103; MetaNetX MNXR105225

11. Xanthosine ribohydrolase (rxn15307_c0), EC 3.2.2.1
   H2O + Xanthosine <-> XAN + beta-D-Ribofuranose  (cytosol)
   Genes: NZ_CP004372_1_3087699_3086776

12. Cytidine-5'-monophosphate phosphohydrolase (rxn00363_c0), EC 3.1.3.5
   H2O + CMP -> Phosphate + Cytidine  (cytosol)
   Genes: NZ_CP004372_1_3491049_3489517
   KEGG R00511; MetaNetX MNXR102034

13. Uridine 5'-monophosphate phosphohydrolase (rxn00708_c0), EC 3.1.3.5
   H2O + UMP -> Phosphate + Uridine  (cytosol)
   Genes: NZ_CP004372_1_3491049_3489517
   KEGG R00963; MetaNetX MNXR102032

14. Inosine 5'-monophosphate phosphohydrolase (rxn00831_c0), EC 3.1.3.5
   H2O + IMP -> Phosphate + Inosine  (cytosol)
   Genes: NZ_CP004372_1_3491049_3489517
   KEGG R01126; MetaNetX MNXR102030

15. Inosine ribohydrolase (rxn01299_c0), EC 3.2.2.1
   H2O + Inosine -> D-Ribose + HYXN  (cytosol)
   Genes: NZ_CP004372_1_3087699_3086776
   KEGG R01770; MetaNetX MNXR100844

16. Guanosine 5'-monophosphate phosphohydrolase (rxn00913_c0), EC 3.1.3.5
   H2O + GMP -> Phosphate + Guanosine  (cytosol)
   Genes: NZ_CP004372_1_3491049_3489517
   KEGG R01227; MetaNetX MNXR100381

17. Guanosine ribohydrolase (rxn01226_c0), EC 3.2.2.1
   H2O + Guanosine -> D-Ribose + Guanine  (cytosol)
   Genes: NZ_CP004372_1_3087699_3086776
   KEGG R01677; MetaNetX MNXR100392

18. Guanosine aminohydrolase (rxn01547_c0), EC 3.5.4.15
   H2O + H+ + Guanosine -> NH3 + Xanthosine  (cytosol)
   KEGG R02145; MetaNetX MNXR105466

19. Thymidylate 5'-phosphohydrolase (rxn01145_c0), EC 3.1.3.5
   H2O + dTMP -> Phosphate + Thymidine  (cytosol)
   Genes: NZ_CP004372_1_3491049_3489517
   KEGG R01569; MetaNetX MNXR102035

20. 2'-Deoxycytidine 5'-monophosphate phosphohydrolase (rxn01218_c0), EC 3.1.3.5
   H2O + dCMP -> Phosphate + Deoxycytidine  (cytosol)
   Genes: NZ_CP004372_1_3491049_3489517
   KEGG R01664; MetaNetX MNXR102033

21. 2'-Deoxyguanosine 5'-monophosphate phosphohydrolase (rxn01445_c0), EC 3.1.3.5
   H2O + dGMP -> Phosphate + Deoxyguanosine  (cytosol)
   Genes: NZ_CP004372_1_3491049_3489517
   KEGG R01968; MetaNetX MNXR102038

22. 2'-Deoxyadenosine 5'-monophosphate phosphohydrolase (rxn01507_c0), EC 3.1.3.5
   H2O + dAMP -> Phosphate + Deoxyadenosine  (cytosol)
   Genes: NZ_CP004372_1_3491049_3489517
   KEGG R02088; MetaNetX MNXR102036

23. 2'-Deoxyuridine 5'-monophosphate phosphohydrolase (rxn01521_c0), EC 3.1.3.5
   H2O + dUMP -> Phosphate + Deoxyuridine  (cytosol)
   Genes: NZ_CP004372_1_3491049_3489517
   KEGG R02102; MetaNetX MNXR102028

24. Nicotinamide ribonucleotide phosphohydrolase (rxn01670_c0), EC 3.1.3.5
   H2O + Nicotinamide ribonucleotide -> Phosphate + N-Ribosylnicotinamide  (cytosol)
   Genes: NZ_CP004372_1_3491049_3489517
   KEGG R02323; MetaNetX MNXR101970

25. N-Ribosylnicotinamide ribohydrolase (rxn00942_c0), EC 3.2.2.1
   H2O + N-Ribosylnicotinamide -> H+ + Nicotinamide + D-Ribose  (cytosol)
   Genes: NZ_CP004372_1_3087699_3086776
   KEGG R01273; MetaNetX MNXR106899

26. N-ribosylnicotinamide ribohydrolase (rxn15165_c0), EC 3.2.2.1
   H2O + N-Ribosylnicotinamide -> H+ + Nicotinamide + beta-D-Ribofuranose  (cytosol)
   Genes: NZ_CP004372_1_3087699_3086776

27. Xanthosine 5'-phosphate phosphohydrolase (rxn01961_c0), EC 3.1.3.5
   H2O + XMP -> Phosphate + Xanthosine  (cytosol)
   Genes: NZ_CP004372_1_3491049_3489517
   KEGG R02719; MetaNetX MNXR102029

28. Nicotinate D-ribonucleotide phosphohydrolase (rxn02400_c0), EC 3.1.3.5
   H2O + Nicotinate ribonucleotide -> Phosphate + Nicotinate D-ribonucleoside  (cytosol)
   Genes: NZ_CP004372_1_3491049_3489517
   KEGG R03346; MetaNetX MNXR102027

29. 5'-ribonucleotide phosphohydrolase (rxn05050_c0), EC 3.1.3.5
   H2O + 5'-Ribonucleotide -> Phosphate + H+ + Ribonucleoside  (cytosol)
   Genes: NZ_CP004372_1_3491049_3489517
   KEGG R07297; MetaNetX MNXR110972

30. 5'-nucleotidase (dIMP) (rxn09010_c0), EC 3.1.3.5
   H2O + dIMP -> Phosphate + Deoxyinosine  (cytosol)
   Genes: NZ_CP004372_1_3491049_3489517

Genes: NZ_CP004372_1_3491049_3489517, NZ_CP004372_1_3087699_3086776, NZ_CP004372_1_2425904_2428234